Organism: Mus musculus
Category: Metabolic
Propagated by homology from PW033778

Description
A triglyceride (TG, triacylglycerol, TAG, or triacylglyceride) is an ester derived from glycerol and three fatty acids. Triglycerides are the main constituents of body fat in humans and other animals, as well as vegetable fat. They are also present in the blood to enable the bidirectional transference of adipose fat and blood glucose from the liver, and are a major component of human skin oils (Wikipedia). De novo biosynthesis of triglycerides is also known as the phosphatidic acid pathway, and it is mainly associated with the liver and adipose tissue. All membrane-localized enzymes are coloured dark green in the image. First, dihydroxyacetone phosphate (or glycerone phosphate) from glycolysis is used by the cytosolic enzyme glycerol-3-phosphate dehydrogenase [NAD(+)] to synthesize sn-glycerol 3-phosphate. Second, the mitochondrial outer membrane enzyme glycerol-3-phosphate acyltransferase esterifies an acyl-group to the sn-1 position of sn-glycerol 3-phosphate to form 1-acyl-sn-glycerol 3-phosphate (lysophosphatidic acid or LPA). The next three steps are localized to the endoplasmic reticulum membrane. The enzyme 1-acyl-sn-glycerol-3-phosphate acyltransferase converts LPA into phosphatidic acid (1,2-diacyl-sn-glycerol 3-phosphate) by esterifying an acyl-group to the sn-2 position of the glycerol backbone. Next, magnesium-dependent phosphatidate phosphatase catalyzes the conversion of phosphatidic acid into diacylglycerol. Last, the enzyme diacylglycerol O-acyltransferase synthesizes triacylglycerol from diacylglycerol and a fatty acyl-CoA.

Reactions
1. NADH + Dihydroxyacetone phosphate + Hydrogen Ion => NAD + Glycerol 3-phosphate; catalysed by Glycerol-3-phosphate dehydrogenase [NAD(+)], cytoplasmic (Gpd1)
2. Palmitoleyl-CoA + Glycerol 3-phosphate => Coenzyme A + LPA(16:1(9Z)/0:0); catalysed by Glycerol-3-phosphate acyltransferase 1, mitochondrial (Gpam)
3. Transport: LPA(16:1(9Z)/0:0) [Mitochondrial Outer Membrane] => LPA(16:1(9Z)/0:0) [Endoplasmic Reticulum Membrane]
4. LPA(16:1(9Z)/0:0) + Eicosadienoyl-CoA => Coenzyme A + PA(16:1(9Z)/20:2(11Z,14Z)); catalysed by 1-acyl-sn-glycerol-3-phosphate acyltransferase beta (Agpat2)
5. Water + PA(16:1(9Z)/20:2(11Z,14Z)) => DG(16:1(9Z)/20:2(11Z,14Z)/0:0) + Phosphate; catalysed by Phosphatidate phosphatase LPIN1 (Lpin1)
6. DG(16:1(9Z)/20:2(11Z,14Z)/0:0) + Eicosapentaenoyl-CoA => Coenzyme A + TG(16:1(9Z)/20:2(11Z,14Z)/20:5(5Z,8Z,11Z,14Z,17Z)); catalysed by Diacylglycerol O-acyltransferase 1 (Dgat1)

Linked pathways
Glycolysis via Dihydroxyacetone phosphate

Proteins
Diacylglycerol O-acyltransferase 1 (Dgat1, Q9Z2A7); Glycerol-3-phosphate acyltransferase 1, mitochondrial (Gpam, Q61586); Phosphatidate phosphatase LPIN1 (Lpin1, Q91ZP3); 1-acyl-sn-glycerol-3-phosphate acyltransferase beta (Agpat2, Q8K3K7); Glycerol-3-phosphate dehydrogenase [NAD(+)], cytoplasmic (Gpd1, P13707)

Metabolites
Coenzyme A; DG(16:1(9Z)/20:2(11Z,14Z)/0:0); Dihydroxyacetone phosphate; Eicosadienoyl-CoA; Eicosapentaenoyl-CoA; Glycerol 3-phosphate; Hydrogen Ion; LPA(16:1(9Z)/0:0); NAD; NADH; PA(16:1(9Z)/20:2(11Z,14Z)); Palmitoleyl-CoA; Phosphate; TG(16:1(9Z)/20:2(11Z,14Z)/20:5(5Z,8Z,11Z,14Z,17Z)); Water

References
PMID 8944226

Pathway: De Novo Triacylglycerol Biosynthesis TG(16:1(9Z)/20:2(11Z,14Z)/20:5(5Z,8Z,11Z,14Z,17Z)) (SMP0065682, PW066692)